Organism: Saccharomyces cerevisiae
Category: Metabolic

Description
The biosynthesis of cardiolipin (CL) begins in the endoplasmic reticulum. Glycerone phosphate interacts with an NADPH resulting in the release of NADP and glycerol 3-phosphate. Glycerol 3-phosphate reacts with glycerol-3-phosphate O-acyltransferase resulting in the release of 1-acyl-sn-glycerol 3-phosphate (lysophosphatidic acid or LysoPA). The resulting compound reacts with an acyl-CoA via lysophosphatidate acyltransferase, resulting in the release of a phosphatidic acid (PA or 1,2-diacyl-sn-glycerol 3-phosphate). Phosphatidic acid is transported to the mitochondrial outer membrane. Once in, it gets transported into the mitochondrial inner membrane. The phosphatidic acid reacts with cytidine triphosphate through a phosphatidate cytidyltransferase resulting in the release of a CDP-diacylglycerol (CDP-DG). The resulting compound reacts with a glycerol 3-phosphate through a CDP-diacylglycerol-glycerol-3-phosphate 3-phosphatidyltransferase resulting in the release of cytidine monophosphate and phosphatidylglycerophosphate (PGP). PGP reacts with phosphatidylglycerophosphatase GEP4 resulting in the release of phosphatidylglycerol (PG). PG reacts with a CDP-DG through a cardiolipin synthase resulting in the release of CL and cytidine monophosphate. Cardiolipin remodelling begins with the removal of an acyl chain to form 1-monolysocardiolipin (1-MLCL) via the lipase Cld1p. This is followed by the enzyme Taz1p transferring an acyl chain from a phospholipid (e.g. phosphatidylcholine) to reform cardiolipin.

Proteins
Glycerol-3-phosphate O-acyltransferase 2 (GPT2, P36148); Glycerol-3-phosphate O-acyltransferase 1 (SCT1, P32784); acyl-CoA:lyso-phospholipid acyltransferase (ALE1, Q08548); Probable 1-acyl-sn-glycerol-3-phosphate acyltransferase (SLC1, P33333); Lipase 4 (TGL4, P36165); Lysophosphatidic acid:oleoyl-CoA acyltransferase 1 (LOA1, Q06508); Lipase 5 (TGL5, Q12043); CDP-diacylglycerol--glycerol-3-phosphate 3-phosphatidyltransferase (PGS1, P25578); Phosphatidate cytidylyltransferase, mitochondrial (TAM41, P53230); Phosphatidylglycerophosphatase GEP4, mitochondrial (GEP4, P38812); Protein UPS1, mitochondrial (UPS1, Q05776); Mitochondrial distribution and morphology protein 34 (MDM34, P53083); Phosphatidate cytidylyltransferase (CDS1, P38221); Mitochondrial distribution and morphology protein 35 (MDM35, O60200); Maintenance of mitochondrial morphology protein 1 (MMM1, P41800); Mitochondrial distribution and morphology protein 10 (MDM10, P18409); Mitochondrial distribution and morphology protein 12 (MDM12, Q92328); Cardiolipin synthase (CMP-forming) (CRD1, Q07560); lipase Cldp1 (CENPK1137D_3078, N1P9W4); transacylase Taz1p (CENPK1137D_1833, N1NWI7)

Metabolites
(2E)-Hexadecenoyl-CoA; 1-MLCL(0:0/12:0/12:0/18:0); 1-palmitoylglycerol 3-phosphate; 2-MLCL(12:0/12:0/18:0/0:0); CDP-DG(12:0/12:0); CDP-DG(18:0/24:1(9Z)); CL(12:0/12:0/18:0/24:1(9Z)); Coenzyme A; Cytidine monophosphate; Cytidine triphosphate; Glycerol 3-phosphate; Glycerone phosphate; Hydrogen Ion; NADP; NADPH; PA(12:0/12:0); PG(12:0/12:0); PGP(12:0/12:0); Palmityl-CoA; Phosphate; Pyrophosphate; Water

Reactions and transport
1. Hydrogen Ion + Glycerone phosphate + NADPH => NADP + Glycerol 3-phosphate
2. (2E)-Hexadecenoyl-CoA + Glycerol 3-phosphate => Coenzyme A + 1-palmitoylglycerol 3-phosphate; catalysed by Glycerol-3-phosphate O-acyltransferase (GPT2, SCT1)
3. Palmityl-CoA + 1-palmitoylglycerol 3-phosphate => Coenzyme A + PA(12:0/12:0); catalysed by oleoyl-CoA: lysophosphatidate acyltransferase (LOA1, ALE1, TGL4, SLC1, TGL5)
4. Transport: PA(12:0/12:0) [Endoplasmic Reticulum] => PA(12:0/12:0) [Mitochondrial Outer Membrane]; transporter: ERMES COMPLEX (MMM1, MDM12, MDM10, MDM34)
5. Transport: PA(12:0/12:0) [Mitochondrial Outer Membrane] => PA(12:0/12:0) [Inner Membrane]; transporter: Ups1/Mdm35p heterodimer (UPS1, MDM35)
6. Cytidine triphosphate + Hydrogen Ion + PA(12:0/12:0) => CDP-DG(12:0/12:0) + Pyrophosphate; catalysed by Phosphatidate cytidylyltransferase (CDS1, TAM41); EC 2.7.7.41
7. CDP-DG(12:0/12:0) + Glycerol 3-phosphate => Cytidine monophosphate + PGP(12:0/12:0) + Hydrogen Ion; catalysed by CDP-diacylglycerol--glycerol-3-phosphate 3-phosphatidyltransferase (PGS1); EC 2.7.8.5
8. Water + PGP(12:0/12:0) => PG(12:0/12:0) + Phosphate; catalysed by Phosphatidylglycerophosphatase GEP4, mitochondrial (GEP4); EC 3.1.3.27
9. PG(12:0/12:0) + CDP-DG(18:0/24:1(9Z)) => Cytidine monophosphate + Hydrogen Ion + CL(12:0/12:0/18:0/24:1(9Z)); catalysed by Cardiolipin synthase (CMP-forming) (CRD1); EC 2.7.8.41
10. CL(12:0/12:0/18:0/24:1(9Z)) => CL(12:0/12:0/18:0/24:1(9Z)) (the change is not specified)
11. CL(12:0/12:0/18:0/24:1(9Z)) => 1-MLCL(0:0/12:0/12:0/18:0); catalysed by lipase Cldp1 (CENPK1137D_3078)
12. 1-MLCL(0:0/12:0/12:0/18:0) => 2-MLCL(12:0/12:0/18:0/0:0)
13. 2-MLCL(12:0/12:0/18:0/0:0) => 2-MLCL(12:0/12:0/18:0/0:0) (the change is not specified)
14. 2-MLCL(12:0/12:0/18:0/0:0) => CL(12:0/12:0/18:0/24:1(9Z)); catalysed by transacylase Taz1p (CENPK1137D_1833)

Pathway: Cardiolipin Biosynthesis CL(12:0/12:0/18:0/24:1(9Z)) (SMP0005214, PW006012)